A KEGG organism pathway
Organism: Pediococcus pentosaceus SL4 (Prokaryotes > Bacteria > Bacilli > Pediococcus)
Genes are placed on KEGG's reference pathway by orthology. The organism may not use every step.

[Genes]
T256_05560: exonuclease RecJ [K07462; EC 3.1.-.-]
T256_00040: single-stranded DNA-binding protein [K03111]
T256_02475: single-stranded DNA-binding protein [K03111]
T256_04990: single-stranded DNA-binding protein [K03111]
T256_00020: recombinase RecF [K03629]
T256_05425: DNA repair protein RecO [K03584]
T256_07320: recombinase RecR [K06187]
T256_06295: protein RecA [K03553]
T256_03660: DNA polymerase I [K02335; EC 2.7.7.7]
T256_06275: Holliday junction DNA helicase RuvA [K03550]
T256_06270: Holliday junction DNA helicase RuvB [K03551; EC 5.6.2.4]
T256_00490: transcriptional regulator [K03655; EC 5.6.2.4]
T256_04100: ATP-dependent DNA helicase [K03655; EC 5.6.2.4]
T256_05755: hypothetical protein [K03581; EC 3.1.11.5]
T256_05380: DNA polymerase III [K02337; EC 2.7.7.7]
polC (T256_04320): DNA polymerase III subunit alpha [K03763; EC 2.7.7.7]
T256_00010: DNA polymerase III subunit beta [K02338; EC 2.7.7.7]
T256_07330: DNA polymerase III subunit gamma/tau [K02343; EC 2.7.7.7]
T256_05650: DNA polymerase III subunit delta [K02340; EC 2.7.7.7]
T256_07305: DNA polymerase III subunit delta' [K02341; EC 2.7.7.7]
T256_02785: DNA polymerase III subunit alpha [K02342; EC 2.7.7.7]
T256_04045: primosomal protein N' [K04066; EC 5.6.2.4]

This pathway is Homologous recombination - Pediococcus pentosaceus SL4.
KEGG pathway ppen03440
Class: Genetic Information Processing > Replication and repair
